Pyruvate metabolism in Lactiplantibacillus plantarum WCFS1
Subsystem of No description (dengxiao01/model_contorl), a genome-scale metabolic model of Lactiplantibacillus plantarum WCFS1. It holds 4 reactions and 4 genes.
The model file names no subsystems; reactions are grouped by the subsystem or pathway that their identifiers have in BiGG, VMH, KEGG or MetaCyc, so a group may be only a fragment of its pathway.

reaction | equation | compartment | EC | gene rule | PMID
mnxr95269 | acetate + ATP ⇌ acetyl phosphate + ADP | generic compartment 1 | 2.7.2.1, 2.7.2.15, 2.7.2.2 | ackA;lp_2242 | -
mnxr146882 | CO2 + acetyl phosphate + H2O2 ⇌ H(+) + pyruvate + O2 + phosphate | generic compartment 1 | 1.2.3.3 | pox5;lp_3589 | -
mnxr101037 | NADH + H(+) + pyruvate ⇌ (R)-lactate + NAD(+) | generic compartment 1 | 1.1.1.27, 1.1.1.28 | ldhD;lp_2057 | -
mnxr101281 | (R)-lactate ⇌ (S)-lactate | generic compartment 1 | 5.1.2.1 | larA;lp_0104 | -